Fatty acid metabolism - Azospirillum thiophilum
KEGG pathway ati01212
Organism: Azospirillum thiophilum (Prokaryotes > Bacteria > Alphaproteobacteria > Azospirillum)
The steps and any description are KEGG's general ones. This genome's genes are matched to them by orthology.
Class: Pathway map

[Fatty acid biosynthesis, elongation (module M00083, complete in this genome)]
Step 1: Acetyl-[acyl-carrier protein] + Malonyl-[acyl-carrier protein] => Acetoacetyl-[acp]. Acetyl-[acyl-carrier protein] + Malonyl-[acyl-carrier protein] <=> Acetoacetyl-[acp] + CO2 + Acyl-carrier protein (R04355, EC 2.3.1.179, 2.3.1.41). Catalysed by 3-oxoacyl-[acyl-carrier-protein] synthase I: AL072_18370; 3-oxoacyl-[acyl-carrier-protein] synthase II: AL072_04860, AL072_11410, AL072_18385.
Step 2: Acetoacetyl-[acp] => (3R)-3-Hydroxybutanoyl-[acyl-carrier protein]. (3R)-3-Hydroxybutanoyl-[acyl-carrier protein] + NADP+ <=> Acetoacetyl-[acp] + NADPH + H+ (R04533, EC 1.1.1.100). Catalysed by 3-oxoacyl-[acyl-carrier protein] reductase: AL072_11400, AL072_13165, AL072_15625, fabG (AL072_18380), AL072_18905, AL072_19635, fabG (AL072_22105), fabG (AL072_25065), AL072_25990, AL072_30340.
Step 3: (3R)-3-Hydroxybutanoyl-[acyl-carrier protein] => But-2-enoyl-[acyl-carrier protein]. (3R)-3-Hydroxybutanoyl-[acyl-carrier protein] <=> But-2-enoyl-[acyl-carrier protein] + H2O (R04428, EC 4.2.1.59). Catalysed by 3-hydroxyacyl-[acyl-carrier-protein] dehydratase: AL072_12650.
Step 4: But-2-enoyl-[acyl-carrier protein] => Butyryl-[acp]. Butyryl-[acp] + NAD+ <=> But-2-enoyl-[acyl-carrier protein] + NADH + H+ (R04429, EC 1.3.1.9). Catalysed by enoyl-[acyl-carrier protein] reductase I: AL072_08020, AL072_09205; enoyl-[acyl-carrier protein] reductase II: AL072_03665. Alternatively: Butyryl-[acp] + NADP+ <=> But-2-enoyl-[acyl-carrier protein] + NADPH + H+ (R04430, EC 1.3.1.10). Catalysed by enoyl-[acyl-carrier protein] reductase I: AL072_08020, AL072_09205.
Step 5: Butyryl-[acp] + Malonyl-[acyl-carrier protein] => 3-Oxohexanoyl-[acp]. Butyryl-[acp] + Malonyl-[acyl-carrier protein] <=> 3-Oxohexanoyl-[acp] + CO2 + Acyl-carrier protein (R04952, EC 2.3.1.179, 2.3.1.41). Catalysed by 3-oxoacyl-[acyl-carrier-protein] synthase I: AL072_18370; 3-oxoacyl-[acyl-carrier-protein] synthase II: AL072_04860, AL072_11410, AL072_18385.
Step 6: 3-Oxohexanoyl-[acp] => (3R)-3-Hydroxyhexanoyl-[acyl-carrier protein]. (3R)-3-Hydroxyhexanoyl-[acyl-carrier protein] + NADP+ <=> 3-Oxohexanoyl-[acp] + NADPH + H+ (R04953, EC 1.1.1.100). Catalysed by 3-oxoacyl-[acyl-carrier protein] reductase: AL072_11400, AL072_13165, AL072_15625, fabG, AL072_18905, AL072_19635, AL072_25990, AL072_30340.
Step 7: (3R)-3-Hydroxyhexanoyl-[acyl-carrier protein] => trans-Hex-2-enoyl-[acp]. (3R)-3-Hydroxyhexanoyl-[acyl-carrier protein] <=> trans-Hex-2-enoyl-[acp] + H2O (R04954, EC 4.2.1.59). Catalysed by 3-hydroxyacyl-[acyl-carrier-protein] dehydratase: AL072_12650.
Step 8: trans-Hex-2-enoyl-[acp] => Hexanoyl-[acp]. Hexanoyl-[acp] + NAD+ <=> trans-Hex-2-enoyl-[acp] + NADH + H+ (R04955, EC 1.3.1.9). Catalysed by enoyl-[acyl-carrier protein] reductase I: AL072_08020, AL072_09205; enoyl-[acyl-carrier protein] reductase II: AL072_03665. Alternatively: Hexanoyl-[acp] + NADP+ <=> trans-Hex-2-enoyl-[acp] + NADPH + H+ (R04956, EC 1.3.1.10). Catalysed by enoyl-[acyl-carrier protein] reductase I: AL072_08020, AL072_09205.
Step 9: Hexanoyl-[acp] + Malonyl-[acyl-carrier protein] => 3-Oxooctanoyl-[acp]. Hexanoyl-[acp] + Malonyl-[acyl-carrier protein] <=> 3-Oxooctanoyl-[acp] + CO2 + Acyl-carrier protein (R04957, EC 2.3.1.179, 2.3.1.41). Catalysed by 3-oxoacyl-[acyl-carrier-protein] synthase I: AL072_18370; 3-oxoacyl-[acyl-carrier-protein] synthase II: AL072_04860, AL072_11410, AL072_18385.
Step 10: 3-Oxooctanoyl-[acp] => (3R)-3-Hydroxyoctanoyl-[acyl-carrier protein]. (3R)-3-Hydroxyoctanoyl-[acyl-carrier protein] + NADP+ <=> 3-Oxooctanoyl-[acp] + NADPH + H+ (R04536, EC 1.1.1.100). Catalysed by 3-oxoacyl-[acyl-carrier protein] reductase: AL072_11400, AL072_13165, AL072_15625, fabG, AL072_18905, AL072_19635, AL072_25990, AL072_30340.
Step 11: (3R)-3-Hydroxyoctanoyl-[acyl-carrier protein] => trans-Oct-2-enoyl-[acp]. (3R)-3-Hydroxyoctanoyl-[acyl-carrier protein] <=> trans-Oct-2-enoyl-[acp] + H2O (R04537, EC 4.2.1.59). Catalysed by 3-hydroxyacyl-[acyl-carrier-protein] dehydratase: AL072_12650.
Step 12: trans-Oct-2-enoyl-[acp] => Octanoyl-[acp]. Octanoyl-[acp] + NAD+ <=> trans-Oct-2-enoyl-[acp] + NADH + H+ (R04958, EC 1.3.1.9). Catalysed by enoyl-[acyl-carrier protein] reductase I: AL072_08020, AL072_09205; enoyl-[acyl-carrier protein] reductase II: AL072_03665. Alternatively: Octanoyl-[acp] + NADP+ <=> trans-Oct-2-enoyl-[acp] + NADPH + H+ (R04959, EC 1.3.1.10). Catalysed by enoyl-[acyl-carrier protein] reductase I: AL072_08020, AL072_09205.
Step 13: Octanoyl-[acp] + Malonyl-[acyl-carrier protein] => 3-Oxodecanoyl-[acp]. Octanoyl-[acp] + Malonyl-[acyl-carrier protein] <=> 3-Oxodecanoyl-[acp] + CO2 + Acyl-carrier protein (R04960, EC 2.3.1.179, 2.3.1.41). Catalysed by 3-oxoacyl-[acyl-carrier-protein] synthase I: AL072_18370; 3-oxoacyl-[acyl-carrier-protein] synthase II: AL072_04860, AL072_11410, AL072_18385.
Step 14: 3-Oxodecanoyl-[acp] => (3R)-3-Hydroxydecanoyl-[acyl-carrier protein]. (3R)-3-Hydroxydecanoyl-[acyl-carrier protein] + NADP+ <=> 3-Oxodecanoyl-[acp] + NADPH (R04534, EC 1.1.1.100). Catalysed by 3-oxoacyl-[acyl-carrier protein] reductase: AL072_11400, AL072_13165, AL072_15625, fabG, AL072_18905, AL072_19635, AL072_25990, AL072_30340.
Step 15: (3R)-3-Hydroxydecanoyl-[acyl-carrier protein] => trans-Dec-2-enoyl-[acp]. (3R)-3-Hydroxydecanoyl-[acyl-carrier protein] <=> trans-Dec-2-enoyl-[acp] + H2O (R04535, EC 4.2.1.59). Catalysed by 3-hydroxyacyl-[acyl-carrier-protein] dehydratase: AL072_12650.
Step 16: trans-Dec-2-enoyl-[acp] => Decanoyl-[acp]. Decanoyl-[acp] + NAD+ <=> trans-Dec-2-enoyl-[acp] + NADH + H+ (R04961, EC 1.3.1.9). Catalysed by enoyl-[acyl-carrier protein] reductase I: AL072_08020, AL072_09205; enoyl-[acyl-carrier protein] reductase II: AL072_03665. Alternatively: Decanoyl-[acp] + NADP+ <=> trans-Dec-2-enoyl-[acp] + NADPH + H+ (R04962, EC 1.3.1.10). Catalysed by enoyl-[acyl-carrier protein] reductase I: AL072_08020, AL072_09205.
Step 17: Decanoyl-[acp] + Malonyl-[acyl-carrier protein] => 3-Oxododecanoyl-[acp]. Decanoyl-[acp] + Malonyl-[acyl-carrier protein] <=> 3-Oxododecanoyl-[acp] + CO2 + Acyl-carrier protein (R04963, EC 2.3.1.179, 2.3.1.41). Catalysed by 3-oxoacyl-[acyl-carrier-protein] synthase I: AL072_18370; 3-oxoacyl-[acyl-carrier-protein] synthase II: AL072_04860, AL072_11410, AL072_18385.
Step 18: 3-Oxododecanoyl-[acp] => (3R)-3-Hydroxydodecanoyl-[acyl-carrier protein]. (3R)-3-Hydroxydodecanoyl-[acyl-carrier protein] + NADP+ <=> 3-Oxododecanoyl-[acp] + NADPH + H+ (R04964, EC 1.1.1.100). Catalysed by 3-oxoacyl-[acyl-carrier protein] reductase: AL072_11400, AL072_13165, AL072_15625, fabG, AL072_18905, AL072_19635, AL072_25990, AL072_30340.
Step 19: (3R)-3-Hydroxydodecanoyl-[acyl-carrier protein] => trans-Dodec-2-enoyl-[acp]. (3R)-3-Hydroxydodecanoyl-[acyl-carrier protein] <=> trans-Dodec-2-enoyl-[acp] + H2O (R04965, EC 4.2.1.59). Catalysed by 3-hydroxyacyl-[acyl-carrier-protein] dehydratase: AL072_12650.
Step 20: trans-Dodec-2-enoyl-[acp] => Dodecanoyl-[acyl-carrier protein]. Dodecanoyl-[acyl-carrier protein] + NAD+ <=> trans-Dodec-2-enoyl-[acp] + NADH + H+ (R04724, EC 1.3.1.9). Catalysed by enoyl-[acyl-carrier protein] reductase I: AL072_08020, AL072_09205; enoyl-[acyl-carrier protein] reductase II: AL072_03665. Alternatively: Dodecanoyl-[acyl-carrier protein] + NADP+ <=> trans-Dodec-2-enoyl-[acp] + NADPH + H+ (R04725, EC 1.3.1.10). Catalysed by enoyl-[acyl-carrier protein] reductase I: AL072_08020, AL072_09205.
Step 21: Dodecanoyl-[acyl-carrier protein] + Malonyl-[acyl-carrier protein] => 3-Oxotetradecanoyl-[acp]. Dodecanoyl-[acyl-carrier protein] + Malonyl-[acyl-carrier protein] <=> 3-Oxotetradecanoyl-[acp] + CO2 + Acyl-carrier protein (R04726, EC 2.3.1.179, 2.3.1.41). Catalysed by 3-oxoacyl-[acyl-carrier-protein] synthase I: AL072_18370; 3-oxoacyl-[acyl-carrier-protein] synthase II: AL072_04860, AL072_11410, AL072_18385.
Step 22: 3-Oxotetradecanoyl-[acp] => (3R)-3-Hydroxytetradecanoyl-[acyl-carrier protein]. (3R)-3-Hydroxytetradecanoyl-[acyl-carrier protein] + NADP+ <=> 3-Oxotetradecanoyl-[acp] + NADPH + H+ (R04566, EC 1.1.1.100). Catalysed by 3-oxoacyl-[acyl-carrier protein] reductase: AL072_11400, AL072_13165, AL072_15625, fabG, AL072_18905, AL072_19635, AL072_25990, AL072_30340.
Step 23: (3R)-3-Hydroxytetradecanoyl-[acyl-carrier protein] => trans-Tetradec-2-enoyl-[acp]. (3R)-3-Hydroxytetradecanoyl-[acyl-carrier protein] <=> trans-Tetradec-2-enoyl-[acp] + H2O (R04568, EC 4.2.1.59). Catalysed by 3-hydroxyacyl-[acyl-carrier-protein] dehydratase: AL072_12650.
Step 24: trans-Tetradec-2-enoyl-[acp] => Tetradecanoyl-[acp]. Tetradecanoyl-[acp] + NAD+ <=> trans-Tetradec-2-enoyl-[acp] + NADH + H+ (R04966, EC 1.3.1.9). Catalysed by enoyl-[acyl-carrier protein] reductase I: AL072_08020, AL072_09205; enoyl-[acyl-carrier protein] reductase II: AL072_03665. Alternatively: Tetradecanoyl-[acp] + NADP+ <=> trans-Tetradec-2-enoyl-[acp] + NADPH + H+ (R04967, EC 1.3.1.10). Catalysed by enoyl-[acyl-carrier protein] reductase I: AL072_08020, AL072_09205.
Step 25: Tetradecanoyl-[acp] + Malonyl-[acyl-carrier protein] => 3-Oxohexadecanoyl-[acp]. Tetradecanoyl-[acp] + Malonyl-[acyl-carrier protein] <=> 3-Oxohexadecanoyl-[acp] + CO2 + Acyl-carrier protein (R04968, EC 2.3.1.179, 2.3.1.41). Catalysed by 3-oxoacyl-[acyl-carrier-protein] synthase I: AL072_18370; 3-oxoacyl-[acyl-carrier-protein] synthase II: AL072_04860, AL072_11410, AL072_18385.
Step 26: 3-Oxohexadecanoyl-[acp] => (3R)-3-Hydroxypalmitoyl-[acyl-carrier protein]. (3R)-3-Hydroxypalmitoyl-[acyl-carrier protein] + NADP+ <=> 3-Oxohexadecanoyl-[acp] + NADPH + H+ (R04543, EC 1.1.1.100). Catalysed by 3-oxoacyl-[acyl-carrier protein] reductase: AL072_11400, AL072_13165, AL072_15625, fabG, AL072_18905, AL072_19635, AL072_25990, AL072_30340.
Step 27: (3R)-3-Hydroxypalmitoyl-[acyl-carrier protein] => trans-Hexadec-2-enoyl-[acp]. (3R)-3-Hydroxypalmitoyl-[acyl-carrier protein] <=> trans-Hexadec-2-enoyl-[acp] + H2O (R04544, EC 4.2.1.59). Catalysed by 3-hydroxyacyl-[acyl-carrier-protein] dehydratase: AL072_12650.
Step 28: trans-Hexadec-2-enoyl-[acp] => Hexadecanoyl-[acp]. Hexadecanoyl-[acp] + NAD+ <=> trans-Hexadec-2-enoyl-[acp] + NADH + H+ (R04969, EC 1.3.1.9). Catalysed by enoyl-[acyl-carrier protein] reductase I: AL072_08020, AL072_09205; enoyl-[acyl-carrier protein] reductase II: AL072_03665. Alternatively: Hexadecanoyl-[acp] + NADP+ <=> trans-Hexadec-2-enoyl-[acp] + NADPH + H+ (R04970, EC 1.3.1.10). Catalysed by enoyl-[acyl-carrier protein] reductase I: AL072_08020, AL072_09205.

[beta-Oxidation (module M00087, complete in this genome)]
Step 1: Palmitoyl-CoA => trans-Hexadec-2-enoyl-CoA. Palmitoyl-CoA + FAD <=> trans-Hexadec-2-enoyl-CoA + FADH2 (R01279, EC 1.3.8.7). Catalysed by acyl-CoA dehydrogenase: AL072_16215, AL072_21675, AL072_21945, AL072_27655, AL072_30240.
Step 2: trans-Hexadec-2-enoyl-CoA <=> (S)-3-Hydroxyhexadecanoyl-CoA. (S)-3-Hydroxyhexadecanoyl-CoA <=> trans-Hexadec-2-enoyl-CoA + H2O (R04738, EC 4.2.1.17). Catalysed by enoyl-CoA hydratase: AL072_03910.
Step 3: (S)-3-Hydroxyhexadecanoyl-CoA <=> 3-Oxopalmitoyl-CoA. (S)-3-Hydroxyhexadecanoyl-CoA + NAD+ <=> 3-Oxopalmitoyl-CoA + NADH + H+ (R04737, EC 1.1.1.35). Catalysed by 3-hydroxyacyl-CoA dehydrogenase: AL072_14265, AL072_15435, AL072_22465.
Step 4: 3-Oxopalmitoyl-CoA <=> Tetradecanoyl-CoA + Acetyl-CoA. Tetradecanoyl-CoA + Acetyl-CoA <=> CoA + 3-Oxopalmitoyl-CoA (R03991, EC 2.3.1.16). Catalysed by acetyl-CoA acyltransferase: AL072_15430, AL072_16225.
Step 5: Tetradecanoyl-CoA => trans-Tetradec-2-enoyl-CoA. Tetradecanoyl-CoA + FAD <=> trans-Tetradec-2-enoyl-CoA + FADH2 (R03990, EC 1.3.8.7). Catalysed by acyl-CoA dehydrogenase: AL072_16215, AL072_21675, AL072_21945, AL072_27655, AL072_30240.
Step 6: trans-Tetradec-2-enoyl-CoA <=> (S)-3-Hydroxytetradecanoyl-CoA. (S)-3-Hydroxytetradecanoyl-CoA <=> trans-Tetradec-2-enoyl-CoA + H2O (R04740, EC 4.2.1.17). Catalysed by enoyl-CoA hydratase: AL072_03910.
Step 7: (S)-3-Hydroxytetradecanoyl-CoA <=> 3-Oxotetradecanoyl-CoA. (S)-3-Hydroxytetradecanoyl-CoA + NAD+ <=> 3-Oxotetradecanoyl-CoA + NADH (R04739, EC 1.1.1.35). Catalysed by 3-hydroxyacyl-CoA dehydrogenase: AL072_14265, AL072_15435, AL072_22465.
Step 8: 3-Oxotetradecanoyl-CoA <=> Lauroyl-CoA + Acetyl-CoA. Lauroyl-CoA + Acetyl-CoA <=> CoA + 3-Oxotetradecanoyl-CoA (R03858, EC 2.3.1.16). Catalysed by acetyl-CoA acyltransferase: AL072_15430, AL072_16225.
Step 9: Lauroyl-CoA => 2-trans-Dodecenoyl-CoA. Lauroyl-CoA + FAD <=> 2-trans-Dodecenoyl-CoA + FADH2 (R03857, EC 1.3.8.7). Catalysed by acyl-CoA dehydrogenase: AL072_16215, AL072_21675, AL072_21945, AL072_27655, AL072_30240.
Step 10: 2-trans-Dodecenoyl-CoA <=> (S)-3-Hydroxydodecanoyl-CoA. (S)-3-Hydroxydodecanoyl-CoA <=> 2-trans-Dodecenoyl-CoA + H2O (R04170, EC 4.2.1.17). Catalysed by enoyl-CoA hydratase: AL072_03910.
Step 11: (S)-3-Hydroxydodecanoyl-CoA <=> 3-Oxododecanoyl-CoA. (S)-3-Hydroxydodecanoyl-CoA + NAD+ <=> 3-Oxododecanoyl-CoA + NADH + H+ (R04741, EC 1.1.1.35). Catalysed by 3-hydroxyacyl-CoA dehydrogenase: AL072_14265, AL072_15435, AL072_22465.
Step 12: 3-Oxododecanoyl-CoA <=> Decanoyl-CoA + Acetyl-CoA. Decanoyl-CoA + Acetyl-CoA <=> CoA + 3-Oxododecanoyl-CoA (R04742, EC 2.3.1.16). Catalysed by acetyl-CoA acyltransferase: AL072_15430, AL072_16225.
Step 13: Decanoyl-CoA => trans-Dec-2-enoyl-CoA. Decanoyl-CoA + FAD <=> trans-Dec-2-enoyl-CoA + FADH2 (R04754, EC 1.3.8.7). Catalysed by acyl-CoA dehydrogenase: AL072_16215, AL072_21675, AL072_21945, AL072_27655, AL072_30240.
Step 14: trans-Dec-2-enoyl-CoA <=> (S)-Hydroxydecanoyl-CoA. (S)-Hydroxydecanoyl-CoA <=> trans-Dec-2-enoyl-CoA + H2O (R04744, EC 4.2.1.17). Catalysed by enoyl-CoA hydratase: AL072_03910.
Step 15: (S)-Hydroxydecanoyl-CoA <=> 3-Oxodecanoyl-CoA. (S)-Hydroxydecanoyl-CoA + NAD+ <=> 3-Oxodecanoyl-CoA + NADH + H+ (R04743, EC 1.1.1.35). Catalysed by 3-hydroxyacyl-CoA dehydrogenase: AL072_14265, AL072_15435, AL072_22465.
Step 16: 3-Oxodecanoyl-CoA <=> Octanoyl-CoA + Acetyl-CoA. Octanoyl-CoA + Acetyl-CoA <=> CoA + 3-Oxodecanoyl-CoA (R03778, EC 2.3.1.16). Catalysed by acetyl-CoA acyltransferase: AL072_15430, AL072_16225.
Step 17: Octanoyl-CoA => trans-Oct-2-enoyl-CoA. Octanoyl-CoA + FAD <=> trans-Oct-2-enoyl-CoA + FADH2 (R03777, EC 1.3.8.7). Catalysed by acyl-CoA dehydrogenase: AL072_16215, AL072_21675, AL072_21945, AL072_27655, AL072_30240.
Step 18: trans-Oct-2-enoyl-CoA <=> (S)-3-Hydroxyoctanoyl-CoA. (S)-3-Hydroxyoctanoyl-CoA <=> trans-Oct-2-enoyl-CoA + H2O (R04746, EC 4.2.1.17). Catalysed by enoyl-CoA hydratase: AL072_03910.
Step 19: (S)-3-Hydroxyoctanoyl-CoA <=> 3-Oxooctanoyl-CoA. (S)-3-Hydroxyoctanoyl-CoA + NAD+ <=> 3-Oxooctanoyl-CoA + NADH + H+ (R04745, EC 1.1.1.35). Catalysed by 3-hydroxyacyl-CoA dehydrogenase: AL072_14265, AL072_15435, AL072_22465.
Step 20: 3-Oxooctanoyl-CoA <=> Hexanoyl-CoA + Acetyl-CoA. Hexanoyl-CoA + Acetyl-CoA <=> CoA + 3-Oxooctanoyl-CoA (R04747, EC 2.3.1.16). Catalysed by acetyl-CoA acyltransferase: AL072_15430, AL072_16225.
Step 21: Hexanoyl-CoA => trans-Hex-2-enoyl-CoA. Hexanoyl-CoA + FAD <=> trans-Hex-2-enoyl-CoA + FADH2 (R04751, EC 1.3.8.1, 1.3.8.7). Catalysed by butyryl-CoA dehydrogenase: AL072_28330; acyl-CoA dehydrogenase: AL072_16215, AL072_21675, AL072_21945, AL072_27655, AL072_30240.
Step 22: trans-Hex-2-enoyl-CoA <=> (S)-Hydroxyhexanoyl-CoA. (S)-Hydroxyhexanoyl-CoA <=> trans-Hex-2-enoyl-CoA + H2O (R04749, EC 4.2.1.17). Catalysed by enoyl-CoA hydratase: AL072_03910.
Step 23: (S)-Hydroxyhexanoyl-CoA <=> 3-Oxohexanoyl-CoA. (S)-Hydroxyhexanoyl-CoA + NAD+ <=> 3-Oxohexanoyl-CoA + NADH + H+ (R04748, EC 1.1.1.35). Catalysed by 3-hydroxyacyl-CoA dehydrogenase: AL072_14265, AL072_15435, AL072_22465.
Step 24: 3-Oxohexanoyl-CoA <=> Butanoyl-CoA + Acetyl-CoA. Acetyl-CoA + Butanoyl-CoA <=> CoA + 3-Oxohexanoyl-CoA (R01177, EC 2.3.1.16, 2.3.1.9). Catalysed by acetyl-CoA C-acetyltransferase: AL072_07380, AL072_16980, AL072_21665, AL072_21880, AL072_27160, AL072_27615, AL072_28335; acetyl-CoA acyltransferase: AL072_15430, AL072_16225.
Step 25: Butanoyl-CoA <=> Crotonoyl-CoA. Butanoyl-CoA + FAD <=> FADH2 + Crotonoyl-CoA (R01175, EC 1.3.8.1, 1.3.8.7). Catalysed by butyryl-CoA dehydrogenase: AL072_28330; acyl-CoA dehydrogenase: AL072_16215, AL072_21675, AL072_21945, AL072_27655, AL072_30240.
Step 26: Crotonoyl-CoA <=> (S)-3-Hydroxybutanoyl-CoA. (S)-3-Hydroxybutanoyl-CoA <=> Crotonoyl-CoA + H2O (R03026, EC 4.2.1.17). Catalysed by enoyl-CoA hydratase: AL072_03910.
Step 27: (S)-3-Hydroxybutanoyl-CoA <=> Acetoacetyl-CoA. (S)-3-Hydroxybutanoyl-CoA + NAD+ <=> Acetoacetyl-CoA + NADH + H+ (R01975, EC 1.1.1.35). Catalysed by 3-hydroxyacyl-CoA dehydrogenase: AL072_14265, AL072_15435, AL072_22465.
Step 28: Acetoacetyl-CoA <=> Acetyl-CoA. 2 Acetyl-CoA <=> CoA + Acetoacetyl-CoA (R00238, EC 2.3.1.16, 2.3.1.9). Catalysed by acetyl-CoA C-acetyltransferase: AL072_07380, AL072_16980, AL072_21665, AL072_21880, AL072_27160, AL072_27615, AL072_28335; acetyl-CoA acyltransferase: AL072_15430, AL072_16225.

[Fatty acid biosynthesis, initiation (module M00082, complete in this genome)]
Step 1: Acetyl-CoA => Malonyl-CoA. ATP + Acetyl-CoA + HCO3- <=> ADP + Orthophosphate + Malonyl-CoA (R00742, EC 6.4.1.2). Catalysed by acetyl-CoA carboxylase, biotin carboxylase subunit: AL072_09900, AL072_22020, AL072_25835; acetyl-CoA carboxylase carboxyl transferase subunit alpha: AL072_05945; acetyl-CoA carboxylase carboxyl transferase subunit beta: AL072_04075; acetyl-CoA carboxylase biotin carboxyl carrier protein: AL072_09895, AL072_22025, AL072_25780, AL072_25820.
Step 2: Malonyl-CoA => Malonyl-[acyl-carrier protein]. Malonyl-CoA + Acyl-carrier protein <=> CoA + Malonyl-[acyl-carrier protein] (R01626, EC 2.3.1.39). Catalysed by [acyl-carrier-protein] S-malonyltransferase: AL072_11395, AL072_22835.
Step 3: From the substrate of step 1: Acetyl-CoA => Acetyl-[acyl-carrier protein]. Reaction R01624. No gene is listed for this step.
Step 4: Acetyl-[acyl-carrier protein] + Malonyl-[acyl-carrier protein] => Acetoacetyl-[acp]. Reaction R04355 (AL072_18370, AL072_04860, AL072_11410, AL072_18385), as in step 1 of module M00083.
  Alternative to steps 3-4: Acetyl-CoA + Malonyl-[acyl-carrier protein] => Acetoacetyl-[acp]. Acetyl-CoA + Malonyl-[acyl-carrier protein] <=> Acetoacetyl-[acp] + CoA + CO2 (R10707, EC 2.3.1.180). Catalysed by 3-oxoacyl-[acyl-carrier-protein] synthase III: AL072_09390, AL072_19640, AL072_32165.

[Further reactions]
  Hexadecanoic acid => Palmitoyl-CoA. ATP + Hexadecanoic acid + CoA <=> AMP + Palmitoyl-CoA + Diphosphate (R01280, EC 6.2.1.3). Catalysed by long-chain-fatty-acid---CoA ligase: AL072_06225, AL072_13390, AL072_19490, AL072_28245.
  Hexadecanoyl-[acp] => 3-Oxostearoyl-[acp]. Hexadecanoyl-[acp] + Malonyl-[acyl-carrier protein] <=> 3-Oxostearoyl-[acp] + Acyl-carrier protein + CO2 (R07762, EC 2.3.1.179, 2.3.1.41). Catalysed by 3-oxoacyl-[acyl-carrier-protein] synthase I: AL072_18370; 3-oxoacyl-[acyl-carrier-protein] synthase II: AL072_04860, AL072_11410, AL072_18385.
  3-Oxostearoyl-[acp] => (3R)-3-Hydroxyoctadecanoyl-[acyl-carrier protein]. 3-Oxostearoyl-[acp] + NADPH + H+ <=> (3R)-3-Hydroxyoctadecanoyl-[acyl-carrier protein] + NADP+ (R07763, EC 1.1.1.100). Catalysed by 3-oxoacyl-[acyl-carrier protein] reductase: AL072_11400, AL072_13165, AL072_15625, fabG, AL072_18905, AL072_19635, AL072_25990, AL072_30340.
  (3R)-3-Hydroxyoctadecanoyl-[acyl-carrier protein] => (2E)-Octadecenoyl-[acp]. (3R)-3-Hydroxyoctadecanoyl-[acyl-carrier protein] <=> (2E)-Octadecenoyl-[acp] + H2O (R07764, EC 2.3.1.-, 4.2.1.-). Catalysed by 3-hydroxyacyl-[acyl-carrier-protein] dehydratase: AL072_12650.
  (2E)-Octadecenoyl-[acp] => Octadecanoyl-[acyl-carrier protein]. (2E)-Octadecenoyl-[acp] + NADH + H+ <=> Octadecanoyl-[acyl-carrier protein] + NAD+ (R07765, EC 1.3.1.9). Catalysed by enoyl-[acyl-carrier protein] reductase I: AL072_08020, AL072_09205; enoyl-[acyl-carrier protein] reductase II: AL072_03665.

[Modules complete in this genome]
  beta-Oxidation, acyl-CoA synthesis (M00086)
  Fatty acid biosynthesis, initiation (M00082)
  Fatty acid biosynthesis, elongation (M00083)
  beta-Oxidation (M00087)
